246787.511 (emmamglass/ProbioticsAndWomensHealth): genome-scale metabolic model of Bacteroides cellulosilyticus
File 246787.511.sbml in the GitHub repository emmamglass/ProbioticsAndWomensHealth.

The model has 1195 reactions, 1278 metabolites and 1324 genes. Metabolites by compartment: cytosol 1228, extracellular 50.
The model file names no subsystems; reactions are grouped by the subsystem or pathway that their identifiers have in BiGG, VMH, KEGG or MetaCyc, so a group may be only a fragment of its pathway.

Subsystems (reactions, genes):
- Reactions with no subsystem: 103, 287
- Purine metabolism: 73, 110
- Pyrimidine metabolism: 63, 55
- Exchange and demand reactions: 51, 0
- Fatty acid biosynthesis: 42, 31
- Transport: 40, 0
- Porphyrin and chlorophyll metabolism: 32, 46
- Arginine and proline metabolism: 26, 26
- Glycine, serine and threonine metabolism: 24, 34
- Glycolysis / Gluconeogenesis: 24, 56
- Pentose and glucuronate interconversions: 24, 30
- Amino sugar and nucleotide sugar metabolism: 23, 52
- Cysteine and methionine metabolism: 23, 39
- Glycerophospholipid metabolism: 23, 27
- Galactose metabolism: 21, 87
- Metabolism of xenobiotics by cytochrome P450: 21, 6
- Pentose phosphate pathway: 20, 27
- Fructose and mannose metabolism: 19, 34
- Phenylalanine, tyrosine and tryptophan biosynthesis: 19, 27
- Alanine, aspartate and glutamate metabolism: 18, 41
- Valine, leucine and isoleucine biosynthesis: 17, 12
- One carbon pool by folate: 17, 16
- Ubiquinone and other terpenoid-quinone biosynthesis: 17, 27
- Nicotinate and nicotinamide metabolism: 16, 20
- Folate biosynthesis: 16, 17
- Lysine biosynthesis: 15, 20
- Histidine metabolism: 14, 18
- Pantothenate and CoA biosynthesis: 14, 14
- Vitamin B6 metabolism: 14, 13
- Lipopolysaccharide biosynthesis: 13, 21
- Pyruvate metabolism: 13, 22
- Starch and sucrose metabolism: 13, 69
- Terpenoid backbone biosynthesis: 12, 12
- Citrate cycle (TCA cycle): 11, 20
- Chlorocyclohexane and chlorobenzene degradation: 11, 8
- Valine, leucine and isoleucine degradation: 11, 12
- Glyoxylate and dicarboxylate metabolism: 11, 21
- Drug metabolism - other enzymes: 10, 13
- Phenylalanine metabolism: 10, 17
- Riboflavin metabolism: 10, 13
- Propanoate metabolism: 9, 10
- Thiamine metabolism: 8, 16
- Streptomycin biosynthesis: 8, 29
- Methane metabolism: 8, 13
- Glycerolipid metabolism: 7, 21
- Sphingolipid metabolism: 7, 84
- Benzoate degradation: 7, 7
- Biotin metabolism: 7, 10
- Selenocompound metabolism: 6, 24
- Toluene degradation: 6, 7
- Nitrogen metabolism: 6, 18
- Peptidoglycan biosynthesis: 6, 13
- Glucosinolate biosynthesis: 6, 1
- Tryptophan metabolism: 6, 5
- Inositol phosphate metabolism: 6, 8
- Glutathione metabolism: 5, 11
- Fatty Acid Degradation: 5, 5
- Butanoate metabolism: 5, 4
- Chloroalkane and chloroalkene degradation: 5, 8
- Primary bile acid biosynthesis: 4, 1
- D-Glutamine and D-glutamate metabolism: 4, 5
- Tyrosine metabolism: 4, 5
- Ascorbate and aldarate metabolism: 4, 6
- Taurine and hypotaurine metabolism: 4, 3
- Drug metabolism - cytochrome P450: 4, 5
- beta-Alanine metabolism: 3, 4
- Sulfur metabolism: 3, 3
- Fluorobenzoate degradation: 3, 6
- Cyanoamino acid metabolism: 3, 31
- fatty acid beta-oxidation II (peroxisome): 3, 2
- Styrene degradation: 3, 4
- D-Alanine metabolism: 3, 6
- Steroid hormone biosynthesis: 3, 6
- Lipoic acid metabolism: 3, 4
- Phosphonate and phosphinate metabolism: 3, 4
- Nitrotoluene degradation: 3, 1
- Retinol metabolism: 3, 5
- Monoterpenoid biosynthesis: 3, 1
- Phenylpropanoid biosynthesis: 2, 32
- Butirosin and neomycin biosynthesis: 2, 5
- Aminobenzoate degradation: 2, 3
- Limonene and pinene degradation: 2, 2
- Caprolactam degradation: 2, 3
- Carbon fixation in photosynthetic organisms: 2, 3
- Arachidonic acid metabolism: 2, 3
- molybdenum cofactor biosynthesis: 2, 4
- Biosynthesis of ansamycins: 2, 2
- Naphthalene degradation: 2, 3
- Xylene degradation: 2, 1
- Ether lipid metabolism: 2, 1
- capsaicin biosynthesis: 2, 0
- Biosynthesis of unsaturated fatty acids: 1, 7
- lactose degradation II: 1, 46
- glycerol degradation V: 1, 2
- superpathway of seleno-compound metabolism: 1, 3
- superpathway of (Kdo)2-lipid A biosynthesis: 1, 1
- Penicillin and cephalosporin biosynthesis: 1, 5
- enterobacterial common antigen biosynthesis: 1, 7
- beta-alanine biosynthesis II: 1, 2
- dTDP-3-acetamido-alpha-D-fucose biosynthesis: 1, 1
- Rapoport-Luebering glycolytic shunt: 1, 1
- C5-Branched dibasic acid metabolism: 1, 3
- Lysine degradation: 1, 1
- N-Glycan biosynthesis: 1, 4
- pyruvate fermentation to acetate and lactate I: 1, 4
- superpathway of cytosolic glycolysis (plants), pyruvate dehydrogenase and TCA cycle: 1, 5
- Glycosphingolipid biosynthesis - ganglio series: 1, 9
- nylon-6 oligomer degradation: 1, 1
- Flavone and flavonol biosynthesis: 1, 1
- cyanate degradation: 1, 2
- Biosynthesis of type II polyketide products: 1, 1
- Kdo transfer to lipid IVA III (Chlamydia): 1, 2
- Polycyclic aromatic hydrocarbon degradation: 1, 1
- nitrate reduction I (denitrification): 1, 0
- iron reduction and absorption: 1, 0
- type IV lipoteichoic acid biosynthesis (S. pneumoniae): 1, 0
- L-lysine biosynthesis I: 1, 0
- nitrogen fixation II (flavodoxin): 1, 0
- nitrite-dependent anaerobic methane oxidation: 1, 0
- assimilatory sulfate reduction II: 1, 0

Biomass reaction Biomass Reaction: 0.4 Protein biosynthesis + 0.15 RNA transcription + 0.05 DNA replication + 0.05 Lipid + 0.2 Cofactor Pool + 20 H2O + 20 ATP => Biomass + 20 ADP + 20 Phosphate